Generated by homology with MetaCyc database (JunGeng/Microbiota-D3): formaldehyde assimilation III (dihydroxyacetone cycle)
Organism: Edwardsiella tarda
7 reactions and 10 genes.

1. fructose-1,6-bisphosphatase;fructose 1,6-bisphosphatase;fructose-1,6-biphosphate phosphatase, EC 3.1.3.11
   beta-D-fructose 1,6-bisphosphate + H2O -> beta-D-fructofuranose 6-phosphate + phosphate  (system)
   Genes: fbp [WP_005281278.1] or WP_005281979.1 or K8O98_RS14005 [WP_005288832.1] or glpX [WP_005290958.1]
   Rhea 11065; KEGG R00762

2. transaldolase, EC 2.2.1.2
   Sedoheptulose7-phosphate + D-glyceraldehyde 3-phosphate <-> D-erythrose 4-phosphate + beta-D-fructofuranose 6-phosphate  (system)
   Genes: tal [WP_035594308.1]
   Rhea 17056; KEGG R01827

3. fructose-bisphosphate aldolase;fructose-1,6-bisphosphate aldolase;D-fructose-1,6-bisphosphate D-glyceraldehyde-3-phosphate-lyase (glycerone-phosphate-forming);fructose bisphosphate aldolase;D-fructose 1,6-bisphosphate aldolase, EC 4.1.2.13
   beta-D-fructose 1,6-bisphosphate <-> glycerone phosphate + D-glyceraldehyde 3-phosphate  (system)
   Genes: fbaA [WP_005296332.1]
   Rhea 14732; KEGG R01068

4. triose phosphate isomerase;D-glyceraldehyde-3-phosphate aldose-ketose-isomerase;triosephosphate isomerase;triose-phosphate isomerase, EC 5.3.1.1
   D-glyceraldehyde 3-phosphate <-> glycerone phosphate  (system)
   Genes: tpiA [WP_005295642.1]
   Rhea 18588; KEGG R01015

5. glyceraldehyde-3-phosphate dehydrogenase;NAD-dependent glyceraldehyde-3-phosphate dehydrogenase;NAD+-dependent glyceraldehyde-3-phosphate dehydrogenase;glyceraldehyde 3-phosphate dehydrogenase, EC 1.2.1.12
   D-glyceraldehyde 3-phosphate + NAD+ + phosphate <-> 3-phospho-D-glyceroyl-phosphate + NADH + H+  (system)
   Genes: gapA [WP_005285091.1]
   Rhea 10303; KEGG R01061

6. phosphoglycerate kinase;3-phosphoglycerate kinase, EC 2.7.2.3
   ATP + 3-phospho-D-glycerate <-> ADP + 3-phospho-D-glyceroyl-phosphate  (system)
   Genes: pgk [WP_005296329.1]
   Rhea 14804; KEGG R01512

7. ribose-5-phosphate isomerase;ribose-5-phosphate isomerase A;ribose 5-phosphate isomerase, EC 5.3.1.6
   ribose-5-phosphate <-> D-ribulose 5-phosphate  (system)
   Genes: rpiA [WP_005282135.1]
   Rhea 14660; KEGG R01056

Genes: gapA, fbp, WP_005281979.1, K8O98_RS14005, glpX, fbaA, rpiA, tpiA, tal, pgk